One subsystem of GCA_025148125.1 (dienerlab/2026_strain_course), a genome-scale metabolic model of an organism or community that the file does not name: 4 reactions and 2 genes.

- Phosphate + Acetyl-CoA <=> CoA + Acetylphosphate in the cytosol. acetyl-CoA:phosphate acetyltransferase (EC 2.3.1.8), encoded by CP102267_1_1434.
- ATP + Acetate <=> ADP + Acetylphosphate in the cytosol. ATP:acetate phosphotransferase (EC 2.7.2.1), encoded by CP102267_1_1435.
- ATP + Propionate <=> ADP + Propionyl phosphate in the cytosol. ATP:propanoate phosphotransferase (EC 2.7.2.15, 2.7.2.1), encoded by CP102267_1_1435.
- H+ + CO2 + Acetyl-CoA + 2 Reducedferredoxin <=> Pyruvate + CoA + 2 Oxidizedferredoxin in the cytosol. pyruvate ferredoxin oxidoreductase (EC 1.2.7.1), no gene assigned.

Genes: CP102267_1_1434, CP102267_1_1435

Subsystem: lactate fermentation to acetate, CO2 and hydrogen (Desulfovibrionales)